Reactions with no subsystem in Escherichia coli str. K-12 substr. MG1655 (part 11 of 12)
Subsystem of conversion (pg42876/Formicicum_project), a genome-scale metabolic model of Escherichia coli str. K-12 substr. MG1655. It holds 1519 reactions and 771 genes.

1272. N-Acetyl-D-glucosamine(anhydrous)N-Acetylmuramicacid+H2OH2O=>1,6-anhydrous-N-Acetylmuramate+N-Acetyl-D-glucosamine
   N-Acetyl-D-glucosamine(anhydrous)N-Acetylmuramic acid_C19H29N2O12 + H2O H2O_H2O → 1,6-anhydrous-N-Acetylmuramate_C11H16NO7 + N-Acetyl-D-glucosamine_C8H15NO6  (4)
   Genes: nagZ [b1107]

1273. ATPC10H12N5O13P3+N-Acetyl-D-glucosamine=>N-Acetyl-D-glucosamine6-phosphate+H++ADPC10H12N5O10P2, EC 2.7.1.59
   ATP C10H12N5O13P3_C10H12N5O13P3 + N-Acetyl-D-glucosamine_C8H15NO6 → N-Acetyl-D-glucosamine 6-phosphate_C8H14NO9P + H+_H + ADP C10H12N5O10P2_C10H12N5O10P2  (4)
   Genes: nagK [b1119]

1274. ATPC10H12N5O13P3+1,6-anhydrous-N-Acetylmuramate+H2OH2O=>H++N-acetylmuramate6-phosphate+ADPC10H12N5O10P2
   ATP C10H12N5O13P3_C10H12N5O13P3 + 1,6-anhydrous-N-Acetylmuramate_C11H16NO7 + H2O H2O_H2O → H+_H + N-acetylmuramate 6-phosphate_C11H17NO11P + ADP C10H12N5O10P2_C10H12N5O10P2  (4)
   Genes: anmK [b1640]

1275. H2OH2O+N-acetylmuramate6-phosphate=>N-Acetyl-D-glucosamine6-phosphate+D-Lactate, EC 4.2.1.126
   H2O H2O_H2O + N-acetylmuramate 6-phosphate_C11H17NO11P → N-Acetyl-D-glucosamine 6-phosphate_C8H14NO9P + D-Lactate_C3H5O3  (4)
   Genes: murQ [b2428]

1276. P1,P5-Bis(5'-adenosyl)pentaphosphate+H2OH2O=>H++ATPC10H12N5O13P3+ADPC10H12N5O10P2, EC 3.6.1.61
   P1,P5-Bis(5'-adenosyl) pentaphosphate_C20H24N10O22P5 + H2O H2O_H2O → 2 H+_H + ATP C10H12N5O13P3_C10H12N5O13P3 + ADP C10H12N5O10P2_C10H12N5O10P2  (4)
   Genes: apaH [b0049]

1277. N-Acetyl-D-glucosamine(anhydrous)N-Acetylmuramyl-tetrapeptide+H2OH2O=>N-Acetyl-D-glucosamine+1,6-anhydrous-N-Acetylmuramyl-tetrapeptide
   N-Acetyl-D-glucosamine(anhydrous)N-Acetylmuramyl-tetrapeptide_C37H57N7O20 + H2O H2O_H2O → N-Acetyl-D-glucosamine_C8H15NO6 + 1,6-anhydrous-N-Acetylmuramyl-tetrapeptide_C29H44N6O15  (4)
   Genes: nagZ [b1107]

1278. 1,6-anhydrous-N-Acetylmuramyl-tetrapeptide+H2OH2O=>1,6-anhydrous-N-Acetylmuramate+L-alanine-D-glutamate-meso-2,6-diaminoheptanedioate-D-alanine
   1,6-anhydrous-N-Acetylmuramyl-tetrapeptide_C29H44N6O15 + H2O H2O_H2O → 1,6-anhydrous-N-Acetylmuramate_C11H16NO7 + L-alanine-D-glutamate-meso-2,6-diaminoheptanedioate-D-alanine_C18H30N5O9  (4)
   Genes: ampD [b0110]

1279. 1,6-anhydrous-N-Acetylmuramyl-tetrapeptide+H2OH2O=>D-Alanine+1,6-anhydrous-N-Acetylmuramyl-tripeptide
   1,6-anhydrous-N-Acetylmuramyl-tetrapeptide_C29H44N6O15 + H2O H2O_H2O → D-Alanine_C3H7NO2 + 1,6-anhydrous-N-Acetylmuramyl-tripeptide_C26H39N5O14  (4)
   Genes: ldcA [b1192]

1280. 1,6-anhydrous-N-Acetylmuramyl-tripeptide+H2OH2O=>1,6-anhydrous-N-Acetylmuramate+L-alanine-D-glutamate-meso-2,6-diaminoheptanedioate
   1,6-anhydrous-N-Acetylmuramyl-tripeptide_C26H39N5O14 + H2O H2O_H2O → 1,6-anhydrous-N-Acetylmuramate_C11H16NO7 + L-alanine-D-glutamate-meso-2,6-diaminoheptanedioate_C15H25N4O8  (4)
   Genes: ampD [b0110]

1281. Nicotinamideadeninedinucleotide+Nicotinamideadeninedinucleotidephosphate-reduced=>Nicotinamideadeninedinucleotidephosphate+Nicotinamideadeninedinucleotide-reduced, EC 1.6.1.1, 1.6.1.2, 1.6.1.3
   Nicotinamide adenine dinucleotide_C21H26N7O14P2 + Nicotinamide adenine dinucleotide phosphate - reduced_C21H26N7O17P3 → Nicotinamide adenine dinucleotide phosphate_C21H25N7O17P3 + Nicotinamide adenine dinucleotide - reduced_C21H27N7O14P2  (4)
   Genes: sthA [b3962]

1282. L-tartrate=>Oxaloacetate+H2OH2O, EC 4.2.1.32
   L-tartrate_C4H4O6 → Oxaloacetate_C4H2O5 + H2O H2O_H2O  (4)
   Genes: ttdB [b3062]

1283. UDPgalactose+H2OH2O=>Alpha-D-Galactose1-phosphate+UMPC9H11N2O9P+H+, EC 3.6.1.45
   UDPgalactose_C15H22N2O17P2 + H2O H2O_H2O → Alpha-D-Galactose 1-phosphate_C6H11O9P + UMP C9H11N2O9P_C9H11N2O9P + 2 H+_H  (3)
   Genes: ushA [b0480]

1284. Alpha-D-Galactose1-phosphate+H2OH2O=>D-Galactose+Phosphate, EC 3.1.3.94
   Alpha-D-Galactose 1-phosphate_C6H11O9P + H2O H2O_H2O → D-Galactose_C6H12O6 + Phosphate_HO4P  (3)
   Genes: agp [b1002]

1285. UMPC9H11N2O9P+H2OH2O=>Phosphate+Uridine, EC 3.1.3.5
   UMP C9H11N2O9P_C9H11N2O9P + H2O H2O_H2O → Phosphate_HO4P + Uridine_C9H12N2O6  (3)
   Genes: aphA [b4055]

1286. D-Serine=>Pyruvate+Ammonium, EC 4.3.1.18
   D-Serine_C3H7NO3 → Pyruvate_C3H3O3 + Ammonium_H4N  (4)
   Genes: dsdA [b2366]

1287. Xanthosine5'-phosphate+H2OH2O=>Xanthosine+Phosphate, EC 3.1.3.5
   Xanthosine 5'-phosphate_C10H11N4O9P + H2O H2O_H2O → Xanthosine_C10H12N4O6 + Phosphate_HO4P  (3)
   Genes: aphA [b4055]

1288. H2OH2O+Glycerol2-phosphate=>Phosphate+Glycerol, EC 3.1.3.19
   H2O H2O_H2O + Glycerol 2-phosphate_C3H7O6P → Phosphate_HO4P + Glycerol_C3H8O3  (4)
   Genes: suhB [b2533]

1289. Nicotinamideadeninedinucleotidephosphate-reduced+Fe(III)dicitrate=>Citrate+Nicotinamideadeninedinucleotidephosphate+H++Fe2+mitochondria
   Nicotinamide adenine dinucleotide phosphate - reduced_C21H26N7O17P3 + 2 Fe(III)dicitrate_C12H10FeO14 → 4 Citrate_C6H5O7 + Nicotinamide adenine dinucleotide phosphate_C21H25N7O17P3 + H+_H + 2 Fe2+ mitochondria_Fe  (4)
   Genes: nfeF [b3070]

1290. Phosphonate+H2OH2O=>Hydrogen+Phosphate
   Phosphonate_HO3P + H2O H2O_H2O → Hydrogen_H2 + Phosphate_HO4P  (3)
   Genes: phoA [b0383]

1291. H2OH2O+Phosphotyrosine=>L-Tyrosine+Phosphate
   H2O H2O_H2O + Phosphotyrosine_C9H10NO6P → L-Tyrosine_C9H11NO3 + Phosphate_HO4P  (3)
   Genes: aphA [b4055]

1292. H2OH2O+Phosphatidylglycerophosphate(dihexadec-9-enoyl,n-C16:1)=>Phosphate+Phosphatidylglycerol(dihexadec-9-enoyl,n-C16:1), EC 3.1.3.27
   H2O H2O_H2O + Phosphatidylglycerophosphate (dihexadec-9-enoyl, n-C16:1)_C38H69O13P2 → Phosphate_HO4P + Phosphatidylglycerol (dihexadec-9-enoyl, n-C16:1)_C38H70O10P1  (3)
   Genes: pgpA [b0418]

1293. H2OH2O+CysGlyC5H10N2O3S=>L-Cysteine+Glycine, EC 3.4.13.18, 3.4.11.2, 3.4.11.1, 3.4.11.23
   H2O H2O_H2O + Cys Gly C5H10N2O3S_C5H10N2O3S → L-Cysteine_C3H7NO2S + Glycine_C2H5NO2  (4)
   Genes: pepN [b0932]

1294. Fe-enterobactin+H2OH2O=>2-3-dihydroxybenzoylserinetrimer-Fe-III
   Fe-enterobactin_C30H27FeN3O15 + H2O H2O_H2O → 2-3-dihydroxybenzoylserine trimer-Fe-III_C30H29FeN3O16  (4)
   Genes: fes [b0585]

1295. Nicotinamideadeninedinucleotidephosphate-reduced+2-3-dihydroxybenzoylserinetrimer-Fe-III=>Nicotinamideadeninedinucleotidephosphate+H++Fe2+mitochondria+2-3-dihydroxybenzoylserinetrimer
   Nicotinamide adenine dinucleotide phosphate - reduced_C21H26N7O17P3 + 2 2-3-dihydroxybenzoylserine trimer-Fe-III_C30H29FeN3O16 → Nicotinamide adenine dinucleotide phosphate_C21H25N7O17P3 + 3 H+_H + 2 Fe2+ mitochondria_Fe + 2 2-3-dihydroxybenzoylserine trimer_C30H28N3O16  (4)
   Genes: nfeF [b3070]

1296. H2OH2O+Isoprimeverose=>D-Glucose+D-Xylose
   H2O H2O_H2O + Isoprimeverose_C11H20O10 → D-Glucose_C6H12O6 + D-Xylose_C5H10O5  (4)
   Genes: yicI [b3656]

1297. D-Xylose<=>D-Xylulose, EC 5.3.1.5
   D-Xylose_C5H10O5 ⇌ D-Xylulose_C5H10O5  (4)
   Genes: xylA [b3565]

1298. ATPC10H12N5O13P3+D-Xylulose=>H++D-Xylulose5-phosphate+ADPC10H12N5O10P2, EC 2.7.1.17
   ATP C10H12N5O13P3_C10H12N5O13P3 + D-Xylulose_C5H10O5 → H+_H + D-Xylulose 5-phosphate_C5H9O8P + ADP C10H12N5O10P2_C10H12N5O10P2  (4)
   Genes: araB [b0063]

1299. Ubiquinone-8+(S)-Dihydroorotate=>OrotateC5H3N2O4+Ubiquinol-8
   Ubiquinone-8_C49H74O4 + (S)-Dihydroorotate_C5H5N2O4 → Orotate C5H3N2O4_C5H3N2O4 + Ubiquinol-8_C49H76O4  (4)
   Genes: pyrD [b0945]

1300. Iron(Fe3+)+AerobactinminusFe3=>Aerobactin
   Iron (Fe3+)_Fe + Aerobactin minus Fe3_C22H33N4O13 → Aerobactin_C22H33FeN4O13  (5)
   Genes: none (spontaneous)

1301. D-tartrate=>Oxaloacetate+H2OH2O, EC 4.2.1.81
   D-tartrate_C4H4O6 → Oxaloacetate_C4H2O5 + H2O H2O_H2O  (4)
   Genes: fumB [b4122]

1302. H2OH2O+GTPC10H12N5O14P3=>Inorganictriphosphate+Guanosine
   H2O H2O_H2O + GTP C10H12N5O14P3_C10H12N5O14P3 → Inorganic triphosphate_HO10P3 + Guanosine_C10H13N5O5  (4)
   Genes: dgt [b0160]

1303. Flavinadeninedinucleotidereduced+Fe-enterobactin=>H++Enterochelin+Flavinadeninedinucleotideoxidized+Fe2+mitochondria
   Flavin adenine dinucleotide reduced_C27H33N9O15P2 + 2 Fe-enterobactin_C30H27FeN3O15 → 2 H+_H + 2 Enterochelin_C30H27N3O15 + Flavin adenine dinucleotide oxidized_C27H31N9O15P2 + 2 Fe2+ mitochondria_Fe  (4)

1304. H2OH2O+Arbutin6-phosphate=>D-Glucose6-phosphate+Hydroquinone, EC 3.2.1.86
   H2O H2O_H2O + Arbutin 6-phosphate_C12H15O10P → D-Glucose 6-phosphate_C6H11O9P + Hydroquinone_C6H6O2  (4)
   Genes: bglA [b2901]

1305. Nicotinamideadeninedinucleotidephosphate-reduced+Fe-enterobactin=>Nicotinamideadeninedinucleotidephosphate+H++Enterochelin+Fe2+mitochondria
   Nicotinamide adenine dinucleotide phosphate - reduced_C21H26N7O17P3 + 2 Fe-enterobactin_C30H27FeN3O15 → Nicotinamide adenine dinucleotide phosphate_C21H25N7O17P3 + H+_H + 2 Enterochelin_C30H27N3O15 + 2 Fe2+ mitochondria_Fe  (4)
   Genes: nfeF [b3070]

1306. Phosphatidylethanolamine(dioctadec-11-enoyl,n-C18:1)+H2OH2O=>2-Acyl-sn-glycero-3-phosphoethanolamine(n-C18:1)+Octadecenoate(n-C18:1)+H+
   Phosphatidylethanolamine (dioctadec-11-enoyl, n-C18:1)_C41H78N1O8P1 + H2O H2O_H2O → 2-Acyl-sn-glycero-3-phosphoethanolamine (n-C18:1)_C23H46NO7P1 + Octadecenoate (n-C18:1)_C18H33O2 + H+_H  (3)
   Genes: pldA [b3821]

1307. D-Xylonate<=>2-dehydro-3-deoxy-D-arabinonate+H2OH2O
   D-Xylonate_C5H9O6 ⇌ 2-dehydro-3-deoxy-D-arabinonate_C5H7O5 + H2O H2O_H2O  (4)
   Genes: yagF [b0269]

1308. Nicotinamideadeninedinucleotide+Quinate=>3-Dehydroquinate+H++Nicotinamideadeninedinucleotide-reduced, EC 1.1.1.282, 1.1.1.24
   Nicotinamide adenine dinucleotide_C21H26N7O14P2 + Quinate_C7H12O6 → 3-Dehydroquinate_C7H9O6 + 2 H+_H + Nicotinamide adenine dinucleotide - reduced_C21H27N7O14P2  (4)
   Genes: ydiB [b1692]

1309. Phosphatidylethanolamine(dioctadec-11-enoyl,n-C18:1)+H2OH2O=>1-Acyl-sn-glycero-3-phosphoethanolamine(n-C18:1)+Octadecenoate(n-C18:1)+H+
   Phosphatidylethanolamine (dioctadec-11-enoyl, n-C18:1)_C41H78N1O8P1 + H2O H2O_H2O → 1-Acyl-sn-glycero-3-phosphoethanolamine (n-C18:1)_C23H46NO7P1 + Octadecenoate (n-C18:1)_C18H33O2 + H+_H  (3)
   Genes: pldA [b3821]

1310. 1-Acyl-sn-glycero-3-phosphoethanolamine(n-C18:1)+H2OH2O=>Sn-Glycero-3-phosphoethanolamine+Octadecenoate(n-C18:1)+H+
   1-Acyl-sn-glycero-3-phosphoethanolamine (n-C18:1)_C23H46NO7P1 + H2O H2O_H2O → Sn-Glycero-3-phosphoethanolamine_C5H14NO6P + Octadecenoate (n-C18:1)_C18H33O2 + H+_H  (3)
   Genes: tesA [b0494]

1311. H2OH2O+UDPglucose=>UMPC9H11N2O9P+D-Glucose1-phosphate+H+, EC 3.6.1.9, 3.6.1.8, 3.6.1.45
   H2O H2O_H2O + UDPglucose_C15H22N2O17P2 → UMP C9H11N2O9P_C9H11N2O9P + D-Glucose 1-phosphate_C6H11O9P + 2 H+_H  (3)
   Genes: ushA [b0480]

1312. D-Glucose1-phosphate+H2OH2O=>D-Glucose+Phosphate, EC 3.1.3.10
   D-Glucose 1-phosphate_C6H11O9P + H2O H2O_H2O → D-Glucose_C6H12O6 + Phosphate_HO4P  (3)
   Genes: agp [b1002]

1313. ATPC10H12N5O13P3+4-Amino-5-hydroxymethyl-2-methylpyrimidine=>H++4-Amino-2-methyl-5-phosphomethylpyrimidine+ADPC10H12N5O10P2, EC 2.7.1.49
   ATP C10H12N5O13P3_C10H12N5O13P3 + 4-Amino-5-hydroxymethyl-2-methylpyrimidine_C6H9N3O → H+_H + 4-Amino-2-methyl-5-phosphomethylpyrimidine_C6H8N3O4P + ADP C10H12N5O10P2_C10H12N5O10P2  (4)
   Genes: thiD [b2103]

1314. H2OH2O+Octanoyl-CoA(n-C8:0CoA)=>H++CoenzymeA+Octanoate(n-C8:0)
   H2O H2O_H2O + Octanoyl-CoA (n-C8:0CoA)_C29H46N7O17P3S → H+_H + Coenzyme A_C21H32N7O16P3S + Octanoate (n-C8:0)_C8H15O2  (4)
   Genes: tesB [b0452]

1315. Undecaprenyl-diphosphoN-acetylglucosamine-N-acetylmannosaminuronate-N-acetamido-4,6-dideoxy-D-galactose=>Undecaprenyldiphosphate+(enterobacterialcommonantigen)x2undecaprenyl-diphosphate+H+
   2 Undecaprenyl-diphospho N-acetylglucosamine-N-acetylmannosaminuronate-N-acetamido-4,6-dideoxy-D-galactose_C79H126N3O22P2 → Undecaprenyl diphosphate_C55H89O7P2 + (enterobacterial common antigen)x2 undecaprenyl-diphosphate_C103H162N6O37P2 + H+_H  (3)
   Genes: wzzE [b3785]

1316. Undecaprenyl-diphosphoN-acetylglucosamine-N-acetylmannosaminuronate-N-acetamido-4,6-dideoxy-D-galactose+(enterobacterialcommonantigen)x2undecaprenyl-diphosphate=>Undecaprenyldiphosphate+(enterobacterialcommonantigen)x3undecaprenyl-diphosphate+H+
   Undecaprenyl-diphospho N-acetylglucosamine-N-acetylmannosaminuronate-N-acetamido-4,6-dideoxy-D-galactose_C79H126N3O22P2 + (enterobacterial common antigen)x2 undecaprenyl-diphosphate_C103H162N6O37P2 → Undecaprenyl diphosphate_C55H89O7P2 + (enterobacterial common antigen)x3 undecaprenyl-diphosphate_C127H198N9O52P2 + H+_H  (3)
   Genes: wzzE [b3785]

1317. Undecaprenyl-diphosphoN-acetylglucosamine-N-acetylmannosaminuronate-N-acetamido-4,6-dideoxy-D-galactose+(enterobacterialcommonantigen)x3undecaprenyl-diphosphate=>(enterobacterialcommonantigen)x4undecaprenyl-diphosphate+Undecaprenyldiphosphate+H+
   Undecaprenyl-diphospho N-acetylglucosamine-N-acetylmannosaminuronate-N-acetamido-4,6-dideoxy-D-galactose_C79H126N3O22P2 + (enterobacterial common antigen)x3 undecaprenyl-diphosphate_C127H198N9O52P2 → (enterobacterial common antigen)x4 undecaprenyl-diphosphate_C151H234N12O67P2 + Undecaprenyl diphosphate_C55H89O7P2 + H+_H  (3)
   Genes: wzzE [b3785]

1318. (enterobacterialcommonantigen)x4undecaprenyl-diphosphate+CoreoligosaccharidelipidA=>Undecaprenyldiphosphate+(enterobacterialcommonantigen)x4coreoligosaccharidelipidA+H+
   (enterobacterial common antigen)x4 undecaprenyl-diphosphate_C151H234N12O67P2 + Core oligosaccharide lipid A_C176H303N2O100P4 → Undecaprenyl diphosphate_C55H89O7P2 + (enterobacterial common antigen)x4 core oligosaccharide lipid A_C272H447N14O160P4 + H+_H  (3)
   Genes: waaL [b3622]

1319. Undecaprenyldiphosphate+CoreoligosaccharidelipidA=>Undecaprenylphosphate+CoreoligosaccharidelipidAdiphosphate
   Undecaprenyl diphosphate_C55H89O7P2 + Core oligosaccharide lipid A_C176H303N2O100P4 → Undecaprenyl phosphate_C55H89O4P + Core oligosaccharide lipid A diphosphate_C176H303N2O103P5  (3)
   Genes: lpxT [b2174]

1320. Undecaprenyldiphosphate+H2OH2O=>Phosphate+Undecaprenylphosphate+H+
   Undecaprenyl diphosphate_C55H89O7P2 + H2O H2O_H2O → Phosphate_HO4P + Undecaprenyl phosphate_C55H89O4P + H+_H  (3)
   Genes: pgpB [b1278]

1321. UDP-N-acetyl-D-galactosamine+H2OH2O=>N-Acetyl-D-galactosamine1-phosphate+UMPC9H11N2O9P+H+, EC 3.6.1.45
   UDP-N-acetyl-D-galactosamine_C17H25N3O17P2 + H2O H2O_H2O → N-Acetyl-D-galactosamine 1-phosphate_C8H14NO9P + UMP C9H11N2O9P_C9H11N2O9P + 2 H+_H  (3)
   Genes: ushA [b0480]

1322. N-Acetyl-D-galactosamine1-phosphate+H2OH2O=>N-Acetyl-D-galactosamine+Phosphate, EC 3.1.3.10
   N-Acetyl-D-galactosamine 1-phosphate_C8H14NO9P + H2O H2O_H2O → N-Acetyl-D-galactosamine_C8H15NO6 + Phosphate_HO4P  (3)

1323. L-Asparagine+H2OH2O=>L-Aspartate+Ammonium, EC 3.5.5.4, 3.5.1.38, 3.5.1.1
   L-Asparagine_C4H8N2O3 + H2O H2O_H2O → L-Aspartate_C4H6NO4 + Ammonium_H4N  (3)
   Genes: ansB [b2957]

1324. AMPC10H12N5O7P+H2OH2O=>Adenosine+Phosphate, EC 3.1.3.5
   AMP C10H12N5O7P_C10H12N5O7P + H2O H2O_H2O → Adenosine_C10H13N5O4 + Phosphate_HO4P  (3)
   Genes: ushA [b0480]

1325. Aerobactin+Flavinadeninedinucleotidereduced=>H++AerobactinminusFe3+Flavinadeninedinucleotideoxidized+Fe2+mitochondria
   2 Aerobactin_C22H33FeN4O13 + Flavin adenine dinucleotide reduced_C27H33N9O15P2 → 2 H+_H + 2 Aerobactin minus Fe3_C22H33N4O13 + Flavin adenine dinucleotide oxidized_C27H31N9O15P2 + 2 Fe2+ mitochondria_Fe  (4)

1326. H2OH2O+1D-myo-Inositol1-phosphate=>Myo-Inositol+Phosphate, EC 3.1.3.25
   H2O H2O_H2O + 1D-myo-Inositol 1-phosphate_C6H11O9P → Myo-Inositol_C6H12O6 + Phosphate_HO4P  (4)
   Genes: suhB [b2533]

1327. ATPC10H12N5O13P3+GTPC10H12N5O14P3=>AMPC10H12N5O7P+H++Guanosine3'-diphosphate5'-triphosphate, EC 2.7.6.5
   ATP C10H12N5O13P3_C10H12N5O13P3 + GTP C10H12N5O14P3_C10H12N5O14P3 → AMP C10H12N5O7P_C10H12N5O7P + H+_H + Guanosine 3'-diphosphate 5'-triphosphate_C10H11N5O20P5  (4)
   Genes: relA [b2784]

1328. H2OH2O+Guanosine3'-diphosphate5'-triphosphate=>Diphosphate+GTPC10H12N5O14P3, EC 3.1.7.2
   H2O H2O_H2O + Guanosine 3'-diphosphate 5'-triphosphate_C10H11N5O20P5 → Diphosphate_HO7P2 + GTP C10H12N5O14P3_C10H12N5O14P3  (4)
   Genes: spoT [b3650]

1329. H2OH2O+Guanosine3'-diphosphate5'-triphosphate=>H++Guanosine3',5'-bis(diphosphate)+Phosphate, EC 3.6.1.40, 3.6.1.11
   H2O H2O_H2O + Guanosine 3'-diphosphate 5'-triphosphate_C10H11N5O20P5 → H+_H + Guanosine 3',5'-bis(diphosphate)_C10H11N5O17P4 + Phosphate_HO4P  (4)
   Genes: gpp [b3779]

1330. GDPC10H12N5O11P2+H2OH2O=>H++GMPC10H12N5O8P+Phosphate, EC 3.6.1.42, 3.6.1.6, 3.6.1.5
   GDP C10H12N5O11P2_C10H12N5O11P2 + H2O H2O_H2O → H+_H + GMP C10H12N5O8P_C10H12N5O8P + Phosphate_HO4P  (4)
   Genes: nudJ [b1134]

1331. H2OH2O+2',3'-CyclicCMP=>3CMPC9H12N3O8P+H+, EC 3.1.4.16
   H2O H2O_H2O + 2',3'-Cyclic CMP_C9H11N3O7P → 3 CMP C9H12N3O8P_C9H12N3O8P + H+_H  (3)
   Genes: cpdB [b4213]

1332. 3CMPC9H12N3O8P+H2OH2O=>Cytidine+Phosphate, EC 3.1.3.6
   3 CMP C9H12N3O8P_C9H12N3O8P + H2O H2O_H2O → Cytidine_C9H13N3O5 + Phosphate_HO4P  (3)
   Genes: cpdB [b4213]

1333. Iron(Fe3+)+Fe(III)hydoxamate,unloaded=>Fe(III)hydroxamate
   Iron (Fe3+)_Fe + Fe(III)hydoxamate, unloaded_C9H18O6N3 → Fe(III)hydroxamate_C9H18O6N3Fe  (5)
   Genes: none (spontaneous)

1334. Threelinkeddisacharidepentapeptidemureinunits(uncrosslinked,middleofchain)=>Threedisacharidelinkedmureinunits(pentapeptidecrosslinkedtetrapeptide(A2pm->D-ala)tetrapeptidecorsslinkedtetrapeptide(A2pm->D-ala))(middleofchain)+D-Alanine
   Three linked disacharide pentapeptide murein units (uncrosslinked, middle of chain)_C120H186N24O63 → Three disacharide linked murein units (pentapeptide crosslinked tetrapeptide (A2pm->D-ala) tetrapeptide corsslinked tetrapeptide (A2pm->D-ala)) (middle of chain)_C114H172N22O59 + 2 D-Alanine_C3H7NO2  (3)
   Genes: mrdA [b0635]

1335. Threedisacharidelinkedmureinunits(pentapeptidecrosslinkedtetrapeptide(A2pm->D-ala)tetrapeptidecorsslinkedtetrapeptide(A2pm->D-ala))(middleofchain)+H2OH2O=>Threedisacharidelinkedmureinunits(tetrapeptidecrosslinkedtetrapeptide(A2pm->D-ala)&tetrapeptidecorsslinkedtetrapeptide(A2pm->D-ala))(middleofchain)+D-Alanine, EC 3.4.16.4
   Three disacharide linked murein units (pentapeptide crosslinked tetrapeptide (A2pm->D-ala) tetrapeptide corsslinked tetrapeptide (A2pm->D-ala)) (middle of chain)_C114H172N22O59 + H2O H2O_H2O → Three disacharide linked murein units (tetrapeptide crosslinked tetrapeptide (A2pm->D-ala) & tetrapeptide corsslinked tetrapeptide (A2pm->D-ala)) (middle of chain)_C111H167N21O58 + D-Alanine_C3H7NO2  (3)
   Genes: dacA [b0632]

1336. H2OH2O+Threedisacharidelinkedmureinunits(tetrapeptidecrosslinkedtetrapeptide(A2pm->D-ala)&tetrapeptidecorsslinkedtetrapeptide(A2pm->D-ala))(middleofchain)=>Threedisacharidelinkedmureinunits(tetrapeptidecrosslinkedtetrapeptide(A2pm->D-ala),oneuncrosslinkedtetrapaptide)(middleofchain)
   H2O H2O_H2O + Three disacharide linked murein units (tetrapeptide crosslinked tetrapeptide (A2pm->D-ala) & tetrapeptide corsslinked tetrapeptide (A2pm->D-ala)) (middle of chain)_C111H167N21O58 → Three disacharide linked murein units (tetrapeptide crosslinked tetrapeptide (A2pm->D-ala), one uncrosslinked tetrapaptide) (middle of chain)_C111H169N21O59  (3)
   Genes: dacB [b3182]

1337. Threedisacharidelinkedmureinunits(tetrapeptidecrosslinkedtetrapeptide(A2pm->D-ala),oneuncrosslinkedtetrapaptide)(middleofchain)=>N-Acetyl-D-glucosamine(anhydrous)N-Acetylmuramyl-tetrapeptide+Twodisacharidelinkedmureinunits,tetrapeptidecorsslinkedtetrapeptide(A2pm->D-ala)(middleofchain)
   Three disacharide linked murein units (tetrapeptide crosslinked tetrapeptide (A2pm->D-ala), one uncrosslinked tetrapaptide) (middle of chain)_C111H169N21O59 → N-Acetyl-D-glucosamine(anhydrous)N-Acetylmuramyl-tetrapeptide_C37H57N7O20 + Two disacharide linked murein units, tetrapeptide corsslinked tetrapeptide (A2pm->D-ala) (middle of chain)_C74H112N14O39  (3)
   Genes: slt [b4392]

1338. N-Acetyl-D-glucosamine(anhydrous)N-Acetylmuramyl-tetrapeptide+H2OH2O=>N-Acetyl-D-glucosamine(anhydrous)N-Acetylmuramyl-tripeptide+D-Alanine
   N-Acetyl-D-glucosamine(anhydrous)N-Acetylmuramyl-tetrapeptide_C37H57N7O20 + H2O H2O_H2O → N-Acetyl-D-glucosamine(anhydrous)N-Acetylmuramyl-tripeptide_C34H52N6O19 + D-Alanine_C3H7NO2  (3)
   Genes: mepS [b2175]

1339. N-Acetyl-D-glucosamine(anhydrous)N-Acetylmuramyl-tripeptide+H2OH2O=>N-Acetyl-D-glucosamine(anhydrous)N-Acetylmuramicacid+L-alanine-D-glutamate-meso-2,6-diaminoheptanedioate
   N-Acetyl-D-glucosamine(anhydrous)N-Acetylmuramyl-tripeptide_C34H52N6O19 + H2O H2O_H2O → N-Acetyl-D-glucosamine(anhydrous)N-Acetylmuramic acid_C19H29N2O12 + L-alanine-D-glutamate-meso-2,6-diaminoheptanedioate_C15H25N4O8  (3)
   Genes: amiB [b4169]

1340. N-Acetyl-D-glucosamine(anhydrous)N-Acetylmuramyl-tetrapeptide+H2OH2O=>N-Acetyl-D-glucosamine(anhydrous)N-Acetylmuramicacid+L-alanine-D-glutamate-meso-2,6-diaminoheptanedioate-D-alanine
   N-Acetyl-D-glucosamine(anhydrous)N-Acetylmuramyl-tetrapeptide_C37H57N7O20 + H2O H2O_H2O → N-Acetyl-D-glucosamine(anhydrous)N-Acetylmuramic acid_C19H29N2O12 + L-alanine-D-glutamate-meso-2,6-diaminoheptanedioate-D-alanine_C18H30N5O9  (3)
   Genes: amiC [b2817]

1341. H2OH2O+L-alanine-D-glutamate-meso-2,6-diaminoheptanedioate-D-alanine=>L-alanine-D-glutamate-meso-2,6-diaminoheptanedioate+D-Alanine
   H2O H2O_H2O + L-alanine-D-glutamate-meso-2,6-diaminoheptanedioate-D-alanine_C18H30N5O9 → L-alanine-D-glutamate-meso-2,6-diaminoheptanedioate_C15H25N4O8 + D-Alanine_C3H7NO2  (3)
   Genes: mepS [b2175]

1342. Twodisacharidelinkedmureinunits,tetrapeptidecorsslinkedtetrapeptide(A2pm->D-ala)(middleofchain)+H2OH2O=>Twolinkeddisacharidetetrapeptidemureinunits(uncrosslinked,middleofchain)
   Two disacharide linked murein units, tetrapeptide corsslinked tetrapeptide (A2pm->D-ala) (middle of chain)_C74H112N14O39 + H2O H2O_H2O → Two linked disacharide tetrapeptide murein units (uncrosslinked, middle of chain)_C74H114N14O40  (3)
   Genes: dacB [b3182]

1343. Twolinkeddisacharidetetrapeptidemureinunits(uncrosslinked,middleofchain)=>N-Acetyl-D-glucosamine(anhydrous)N-Acetylmuramyl-tetrapeptide
   Two linked disacharide tetrapeptide murein units (uncrosslinked, middle of chain)_C74H114N14O40 → 2 N-Acetyl-D-glucosamine(anhydrous)N-Acetylmuramyl-tetrapeptide_C37H57N7O20  (3)
   Genes: mltC [b2963]

1344. Twolinkeddisacharidetetrapeptidemureinunits(uncrosslinked,middleofchain)+H2OH2O=>Twolinkeddisacharidetetrapeptideandtripeptidemureinunits(uncrosslinked,middleofchain)+D-Alanine, EC 3.4.17.13
   Two linked disacharide tetrapeptide murein units (uncrosslinked, middle of chain)_C74H114N14O40 + H2O H2O_H2O → Two linked disacharide tetrapeptide and tripeptide murein units (uncrosslinked, middle of chain)_C71H109N13O39 + D-Alanine_C3H7NO2  (3)
   Genes: ldtD [b0925]

1345. Twolinkeddisacharidetetrapeptideandtripeptidemureinunits(uncrosslinked,middleofchain)=>N-Acetyl-D-glucosamine(anhydrous)N-Acetylmuramyl-tetrapeptide+N-Acetyl-D-glucosamine(anhydrous)N-Acetylmuramyl-tripeptide
   Two linked disacharide tetrapeptide and tripeptide murein units (uncrosslinked, middle of chain)_C71H109N13O39 → N-Acetyl-D-glucosamine(anhydrous)N-Acetylmuramyl-tetrapeptide_C37H57N7O20 + N-Acetyl-D-glucosamine(anhydrous)N-Acetylmuramyl-tripeptide_C34H52N6O19  (3)
   Genes: mltC [b2963]

1346. Twolinkeddisacharidetetrapeptideandtripeptidemureinunits(uncrosslinked,middleofchain)+H2OH2O=>Twolinkeddisacharidetripeptidemureinunits(uncrosslinked,middleofchain)+D-Alanine, EC 3.4.17.13
   Two linked disacharide tetrapeptide and tripeptide murein units (uncrosslinked, middle of chain)_C71H109N13O39 + H2O H2O_H2O → Two linked disacharide tripeptide murein units (uncrosslinked, middle of chain)_C68H104N12O38 + D-Alanine_C3H7NO2  (3)
   Genes: ldtC [b1113]

1347. Twolinkeddisacharidetripeptidemureinunits(uncrosslinked,middleofchain)=>N-Acetyl-D-glucosamine(anhydrous)N-Acetylmuramyl-tripeptide
   Two linked disacharide tripeptide murein units (uncrosslinked, middle of chain)_C68H104N12O38 → 2 N-Acetyl-D-glucosamine(anhydrous)N-Acetylmuramyl-tripeptide_C34H52N6O19  (3)
   Genes: slt [b4392]

1348. Phosphatidylethanolamine(dihexadec-9enoyl,n-C16:1)+H2OH2O=>1-Acyl-sn-glycero-3-phosphoethanolamine(n-C16:1)+Hexadecenoate(n-C16:1)+H+
   Phosphatidylethanolamine (dihexadec-9enoyl, n-C16:1)_C37H70N1O8P1 + H2O H2O_H2O → 1-Acyl-sn-glycero-3-phosphoethanolamine (n-C16:1)_C21H42NO7P1 + Hexadecenoate (n-C16:1)_C16H29O2 + H+_H  (3)
   Genes: pldA [b3821]

1349. 1-Acyl-sn-glycero-3-phosphoethanolamine(n-C16:1)+H2OH2O=>Sn-Glycero-3-phosphoethanolamine+Hexadecenoate(n-C16:1)+H+
   1-Acyl-sn-glycero-3-phosphoethanolamine (n-C16:1)_C21H42NO7P1 + H2O H2O_H2O → Sn-Glycero-3-phosphoethanolamine_C5H14NO6P + Hexadecenoate (n-C16:1)_C16H29O2 + H+_H  (3)
   Genes: tesA [b0494]

1350. N-Methyltryptophan+H2OH2O+O2O2=>L-Tryptophan+Hydrogenperoxide+Formaldehyde, EC 1.5.3.2
   N-Methyltryptophan_C12H14N2O2 + H2O H2O_H2O + O2 O2_O2 → L-Tryptophan_C11H12N2O2 + Hydrogen peroxide_H2O2 + Formaldehyde_CH2O  (4)
   Genes: solA [b1059]

1351. 2(alpha-D-Mannosyl-6-phosphate)-D-glycerate+H2OH2O=>D-Mannose6-phosphate+(R)-Glycerate, EC 3.2.1.170
   2(alpha-D-Mannosyl-6-phosphate)-D-glycerate_C9H14O12P + H2O H2O_H2O → D-Mannose 6-phosphate_C6H11O9P + (R)-Glycerate_C3H5O4  (4)
   Genes: mngB [b0732]

1352. N-Acetyl-D-glucosamine(anhydrous)N-Acetylmuramyl-tetrapeptide+H2OH2O=>D-Alanine+N-Acetyl-D-glucosamine(anhydrous)N-Acetylmuramyl-tripeptide
   N-Acetyl-D-glucosamine(anhydrous)N-Acetylmuramyl-tetrapeptide_C37H57N7O20 + H2O H2O_H2O → D-Alanine_C3H7NO2 + N-Acetyl-D-glucosamine(anhydrous)N-Acetylmuramyl-tripeptide_C34H52N6O19  (4)
   Genes: ldcA [b1192]

1353. H2OH2O+N-Acetyl-D-glucosamine(anhydrous)N-Acetylmuramyl-tripeptide=>N-Acetyl-D-glucosamine(anhydrous)N-Acetylmuramicacid+L-alanine-D-glutamate-meso-2,6-diaminoheptanedioate
   H2O H2O_H2O + N-Acetyl-D-glucosamine(anhydrous)N-Acetylmuramyl-tripeptide_C34H52N6O19 → N-Acetyl-D-glucosamine(anhydrous)N-Acetylmuramic acid_C19H29N2O12 + L-alanine-D-glutamate-meso-2,6-diaminoheptanedioate_C15H25N4O8  (4)
   Genes: ampD [b0110]

1354. H2OH2O+N-Acetyl-D-glucosamine(anhydrous)N-Acetylmuramyl-tripeptide=>N-Acetyl-D-glucosamine+1,6-anhydrous-N-Acetylmuramyl-tripeptide
   H2O H2O_H2O + N-Acetyl-D-glucosamine(anhydrous)N-Acetylmuramyl-tripeptide_C34H52N6O19 → N-Acetyl-D-glucosamine_C8H15NO6 + 1,6-anhydrous-N-Acetylmuramyl-tripeptide_C26H39N5O14  (4)
   Genes: nagZ [b1107]

1355. 3,4-dihydroxyphenylacetyl-CoA+H2OH2O=>H++CoenzymeA+3-4-Dihydroxyphenylacetate
   3,4-dihydroxyphenylacetyl-CoA_C29H38N7O19P3S + H2O H2O_H2O → H+_H + Coenzyme A_C21H32N7O16P3S + 3-4-Dihydroxyphenylacetate_C8H7O4  (4)
   Genes: paaI [b1396]

1356. O16antigenundecaprenyldiphosphate=>Undecaprenyldiphosphate+(O16antigen)x2undecaprenyldiphosphate+H+
   2 O16 antigen undecaprenyl diphosphate_C89H145N1O32P2 → Undecaprenyl diphosphate_C55H89O7P2 + (O16 antigen)x2 undecaprenyl diphosphate_C123H200N2O57P2 + H+_H  (3)
   Genes: wzzB [b2027]

1357. O16antigenundecaprenyldiphosphate+(O16antigen)x2undecaprenyldiphosphate=>Undecaprenyldiphosphate+(O16antigen)x3undecaprenyldiphosphate+H+
   O16 antigen undecaprenyl diphosphate_C89H145N1O32P2 + (O16 antigen)x2 undecaprenyl diphosphate_C123H200N2O57P2 → Undecaprenyl diphosphate_C55H89O7P2 + (O16 antigen)x3 undecaprenyl diphosphate_C157H255N3O82P2 + H+_H  (3)
   Genes: wzzB [b2027]

1358. O16antigenundecaprenyldiphosphate+(O16antigen)x3undecaprenyldiphosphate=>Undecaprenyldiphosphate+(O16antigen)x4undecaprenyldiphosphate+H+
   O16 antigen undecaprenyl diphosphate_C89H145N1O32P2 + (O16 antigen)x3 undecaprenyl diphosphate_C157H255N3O82P2 → Undecaprenyl diphosphate_C55H89O7P2 + (O16 antigen)x4 undecaprenyl diphosphate_C191H310N4O107P2 + H+_H  (3)
   Genes: wzzB [b2027]

1359. CoreoligosaccharidelipidA+(O16antigen)x4undecaprenyldiphosphate=>(O16antigen)x4coreoligosaccharidelipidA+Undecaprenyldiphosphate+H+
   Core oligosaccharide lipid A_C176H303N2O100P4 + (O16 antigen)x4 undecaprenyl diphosphate_C191H310N4O107P2 → (O16 antigen)x4 core oligosaccharide lipid A_C312H523N6O200P4 + Undecaprenyl diphosphate_C55H89O7P2 + H+_H  (3)
   Genes: waaL [b3622]

1360. H2OH2O+Phosphatidylglycerophosphate(ditetradecanoyl,n-C14:0)=>Phosphatidylglycerol(ditetradecanoyl,n-C14:0)+Phosphate
   H2O H2O_H2O + Phosphatidylglycerophosphate (ditetradecanoyl, n-C14:0)_C34H65O13P2 → Phosphatidylglycerol (ditetradecanoyl, n-C14:0)_C34H66O10P1 + Phosphate_HO4P  (3)
   Genes: pgpA [b0418]

1361. 1-O-methyl-Beta-D-glucuronate+H2OH2O=>D-Glucuronate+Methanol
   1-O-methyl-Beta-D-glucuronate_C7H11O7 + H2O H2O_H2O → D-Glucuronate_C6H9O7 + Methanol_CH4O1  (4)
   Genes: uidA [b1617]

1362. Sn-Glycero-3-phospho-1-inositol+H2OH2O=>Myo-Inositol+Glycerol3-phosphate+H+, EC 3.1.4.44
   Sn-Glycero-3-phospho-1-inositol_C9H18O11P + H2O H2O_H2O → Myo-Inositol_C6H12O6 + Glycerol 3-phosphate_C3H7O6P + H+_H  (3)
   Genes: glpQ [b2239]

1363. ATPC10H12N5O13P3+Pseudouridine=>H++Pseudouridine5phosphateC9H11N2O9P+ADPC10H12N5O10P2
   ATP C10H12N5O13P3_C10H12N5O13P3 + Pseudouridine_C9H12N2O6 → H+_H + Pseudouridine 5 phosphate C9H11N2O9P_C9H11N2O9P + ADP C10H12N5O10P2_C10H12N5O10P2  (4)
   Genes: psuK [b2166]

1364. Twolinkeddisacharidepentapeptidemureinunits(uncrosslinked,middleofchain)=>Twodisacharidelinkedmureinunits,pentapeptidecorsslinkedtripeptide(A2pm->A2pm)(middleofchain)+D-Alanyl-D-alanine
   Two linked disacharide pentapeptide murein units (uncrosslinked, middle of chain)_C80H124N16O42 → Two disacharide linked murein units, pentapeptide corsslinked tripeptide (A2pm->A2pm) (middle of chain)_C74H112N14O39 + D-Alanyl-D-alanine_C6H12N2O3  (3)
   Genes: ldtE [b1678]

1365. Twodisacharidelinkedmureinunits,pentapeptidecorsslinkedtripeptide(A2pm->A2pm)(middleofchain)+H2OH2O=>Twodisacharidelinkedmureinunits,tripeptidecrosslinkedtripeptide(A2pm->A2pm)(middleofchain)+D-Alanyl-D-alanine, EC 3.4.17.13
   Two disacharide linked murein units, pentapeptide corsslinked tripeptide (A2pm->A2pm) (middle of chain)_C74H112N14O39 + H2O H2O_H2O → Two disacharide linked murein units, tripeptide crosslinked tripeptide (A2pm->A2pm) (middle of chain)_C68H102N12O37 + D-Alanyl-D-alanine_C6H12N2O3  (3)
   Genes: ldtD [b0925]

1366. H2OH2O+Twodisacharidelinkedmureinunits,tripeptidecrosslinkedtripeptide(A2pm->A2pm)(middleofchain)=>Twolinkeddisacharidetripeptidemureinunits(uncrosslinked,middleofchain)
   H2O H2O_H2O + Two disacharide linked murein units, tripeptide crosslinked tripeptide (A2pm->A2pm) (middle of chain)_C68H102N12O37 → Two linked disacharide tripeptide murein units (uncrosslinked, middle of chain)_C68H104N12O38  (3)
   Genes: mepA [b2328]

1367. Twodisacharidelinkedmureinunits,pentapeptidecorsslinkedtripeptide(A2pm->A2pm)(middleofchain)+H2OH2O=>Twolinkeddisacharidepentapeptideandtripeptidemureinunits(uncrosslinked,middleofchain)
   Two disacharide linked murein units, pentapeptide corsslinked tripeptide (A2pm->A2pm) (middle of chain)_C74H112N14O39 + H2O H2O_H2O → Two linked disacharide pentapeptide and tripeptide murein units (uncrosslinked, middle of chain)_C74H114N14O40  (3)
   Genes: mepA [b2328]

1368. Twolinkeddisacharidepentapeptideandtripeptidemureinunits(uncrosslinked,middleofchain)+H2OH2O=>Twolinkeddisacharidetetrapeptideandtripeptidemureinunits(uncrosslinked,middleofchain)+D-Alanine, EC 3.4.16.4
   Two linked disacharide pentapeptide and tripeptide murein units (uncrosslinked, middle of chain)_C74H114N14O40 + H2O H2O_H2O → Two linked disacharide tetrapeptide and tripeptide murein units (uncrosslinked, middle of chain)_C71H109N13O39 + D-Alanine_C3H7NO2  (3)
   Genes: dacA [b0632]

1369. L-ascorbate-6-phosphate+H2OH2O=>H++3-keto-L-gulonate-6-phosphate, EC 3.1.1, 3.1.1.-
   L-ascorbate-6-phosphate_C6H7O9P + H2O H2O_H2O → H+_H + 3-keto-L-gulonate-6-phosphate_C6H8O10P  (4)
   Genes: ulaG [b4192]

1370. 2-Acyl-sn-glycero-3-phosphoglycerol(n-C12:0)+H2OH2O=>H++Glycerophosphoglycerol+Dodecanoate(n-C12:0)
   2-Acyl-sn-glycero-3-phosphoglycerol (n-C12:0)_C18H36O9P1 + H2O H2O_H2O → H+_H + Glycerophosphoglycerol_C6H14O8P + Dodecanoate (n-C12:0)_C12H23O2  (4)
   Genes: pldB [b3825]

1371. O2O2+H2OH2O+Phenethylamine=>Ammonium+Hydrogenperoxide+Phenylacetaldehyde, EC 1.4.3.4, 1.4.3.21, 1.4.3.22, 1.4.3.6
   O2 O2_O2 + H2O H2O_H2O + Phenethylamine_C8H12N → Ammonium_H4N + Hydrogen peroxide_H2O2 + Phenylacetaldehyde_C8H8O  (3)
   Genes: tynA [b1386]

1372. ATPC10H12N5O13P3+(R)-Pantothenate=>H++D-4'-Phosphopantothenate+ADPC10H12N5O10P2, EC 2.7.1.33
   ATP C10H12N5O13P3_C10H12N5O13P3 + (R)-Pantothenate_C9H16NO5 → H+_H + D-4'-Phosphopantothenate_C9H15NO8P + ADP C10H12N5O10P2_C10H12N5O10P2  (4)
   Genes: coaA [b3974]

1373. Dopamine+O2O2+H2OH2O=>Ammonium+3,4-Dihydroxyphenylacetaldehyde+Hydrogenperoxide, EC 1.4.3.4, 1.4.9.2, 1.4.3.21, 1.4.99.4
   Dopamine_C8H12NO2 + O2 O2_O2 + H2O H2O_H2O → Ammonium_H4N + 3,4-Dihydroxyphenylacetaldehyde_C8H8O3 + Hydrogen peroxide_H2O2  (3)
   Genes: tynA [b1386]

1374. Periplasmicdisulfideisomerase/thiol-disulphideoxidase(oxidized)+Reducedglutathione=>Periplasmicdisulfideisomerase/thiol-disulphideoxidase(reduced)+Oxidizedglutathione
   Periplasmic disulfide isomerase/thiol-disulphide oxidase (oxidized)_X + 2 Reduced glutathione_C10H16N3O6S → Periplasmic disulfide isomerase/thiol-disulphide oxidase (reduced)_XH2 + Oxidized glutathione_C20H30N6O12S2  (3)
   Genes: dsbG [b0604]

1375. ATPC10H12N5O13P3+4-Methyl-5-(2-hydroxyethyl)-thiazole=>H++ADPC10H12N5O10P2+4-Methyl-5-(2-phosphoethyl)-thiazole, EC 2.7.1.50
   ATP C10H12N5O13P3_C10H12N5O13P3 + 4-Methyl-5-(2-hydroxyethyl)-thiazole_C6H9NOS → H+_H + ADP C10H12N5O10P2_C10H12N5O10P2 + 4-Methyl-5-(2-phosphoethyl)-thiazole_C6H8NO4PS  (4)
   Genes: thiM [b2104]

1376. Ubiquinol-8+O2O2=>Superoxideanion+H++Ubiquinone-8
   Ubiquinol-8_C49H76O4 + 2 O2 O2_O2 → 2 Superoxide anion_O2 + 2 H+_H + Ubiquinone-8_C49H74O4  (4)
   Genes: ygiN [b3029]

1377. H2OH2O+Phosphatidylethanolamine(ditetradec-7-enoyl,n-C14:1)=>Tetradecenoate(n-C14:1)+2-Acyl-sn-glycero-3-phosphoethanolamine(n-C14:1)+H+
   H2O H2O_H2O + Phosphatidylethanolamine (ditetradec-7-enoyl, n-C14:1)_C33H62N1O8P1 → Tetradecenoate (n-C14:1)_C14H25O2 + 2-Acyl-sn-glycero-3-phosphoethanolamine (n-C14:1)_C19H38NO7P1 + H+_H  (3)
   Genes: pldA [b3821]

1378. H2OH2O+3-hydroxybenzoyl-CoA=>CoenzymeA+3-Hydroxybenzoate
   H2O H2O_H2O + 3-hydroxybenzoyl-CoA_C28H36N7O18P3S → Coenzyme A_C21H32N7O16P3S + 3-Hydroxybenzoate_C7H6O3  (4)
   Genes: entH [b0597]

1379. Phosphatidylethanolamine(ditetradecanoyl,n-C14:0)+H2OH2O=>Tetradecanoate(n-C14:0)+2-Acyl-sn-glycero-3-phosphoethanolamine(n-C14:0)+H+
   Phosphatidylethanolamine (ditetradecanoyl, n-C14:0)_C33H66N1O8P1 + H2O H2O_H2O → Tetradecanoate (n-C14:0)_C14H27O2 + 2-Acyl-sn-glycero-3-phosphoethanolamine (n-C14:0)_C19H40NO7P1 + H+_H  (3)
   Genes: pldA [b3821]

1380. Sn-Glycero-3-phosphocholine+H2OH2O=>CholineC5H14NO+Glycerol3-phosphate+H+, EC 3.1.4.2, 3.1.4.46
   Sn-Glycero-3-phosphocholine_C8H20NO6P + H2O H2O_H2O → Choline C5H14NO_C5H14NO + Glycerol 3-phosphate_C3H7O6P + H+_H  (3)
   Genes: glpQ [b2239]

1381. 1,4-alpha-D-glucan=>Maltohexaose
   1,4-alpha-D-glucan_C36H62O31 → Maltohexaose_C36H62O31  (4)
   Genes: amyA [b1927]

1382. Trehalose+H2OH2O=>D-Glucose, EC 3.2.1.28
   Trehalose_C12H22O11 + H2O H2O_H2O → 2 D-Glucose_C6H12O6  (3)
   Genes: treA [b1197]

1383. 3-Carboxy-2-hydroxy-4-methylpentanoate<=>2-Isopropylmaleate+H2OH2O, EC 4.2.1.33
   3-Carboxy-2-hydroxy-4-methylpentanoate_C7H10O5 ⇌ 2-Isopropylmaleate_C7H8O4 + H2O H2O_H2O  (4)
   Genes: leuD [b0071]

1384. FMNC17H19N4O9P+H2OH2O=>RiboflavinC17H20N4O6+Phosphate
   FMN C17H19N4O9P_C17H19N4O9P + H2O H2O_H2O → Riboflavin C17H20N4O6_C17H20N4O6 + Phosphate_HO4P  (3)
   Genes: phoA [b0383]

1385. H2OH2O+GTPC10H12N5O14P3=>Diphosphate+H++Formate+2,5-Diamino-6-(ribosylamino)-4-(3H)-pyrimidinone5'-phosphate, EC 3.5.4.25
   3 H2O H2O_H2O + GTP C10H12N5O14P3_C10H12N5O14P3 → Diphosphate_HO7P2 + 2 H+_H + Formate_CH1O2 + 2,5-Diamino-6-(ribosylamino)-4-(3H)-pyrimidinone 5'-phosphate_C9H14N5O8P  (4)
   Genes: ribA [b1277]

1386. H2OH2O+IMPC10H11N4O8P=>Phosphate+Inosine, EC 3.1.3.5, 3.1.3.99
   H2O H2O_H2O + IMP C10H11N4O8P_C10H11N4O8P → Phosphate_HO4P + Inosine_C10H12N4O5  (3)
   Genes: ushA [b0480]

1387. Reducedglutathione+ProteindisulfideisomeraseII(oxidized)=>ProteindisulfideisomeraseII(reduced)+Oxidizedglutathione
   2 Reduced glutathione_C10H16N3O6S + Protein disulfide isomerase II (oxidized)_X → Protein disulfide isomerase II (reduced)_XH2 + Oxidized glutathione_C20H30N6O12S2  (3)
   Genes: dsbC [b2893]

1388. H2OH2O+GTPC10H12N5O14P3=>Cyclicpyranopterinmonophosphate+Diphosphate, EC 4.1.99.18
   H2O H2O_H2O + GTP C10H12N5O14P3_C10H12N5O14P3 → Cyclic pyranopterin monophosphate_C10H13N5O8P + Diphosphate_HO7P2  (4)
   Genes: moaC [b0783]

1389. H2OH2O+2,3-diaminopropionate=>Pyruvate+Ammonium, EC 4.3.1.15
   H2O H2O_H2O + 2,3-diaminopropionate_C3H9N2O2 → Pyruvate_C3H3O3 + 2 Ammonium_H4N  (4)
   Genes: ygeX [b2871]

1390. Phosphatidylethanolamine(dihexadecanoyl,n-C16:0)+H2OH2O=>1-Acyl-sn-glycero-3-phosphoethanolamine(n-C16:0)+H++Hexadecanoate(n-C16:0)
   Phosphatidylethanolamine (dihexadecanoyl, n-C16:0)_C37H74N1O8P1 + H2O H2O_H2O → 1-Acyl-sn-glycero-3-phosphoethanolamine (n-C16:0)_C21H44NO7P1 + H+_H + Hexadecanoate (n-C16:0)_C16H31O2  (3)
   Genes: pldA [b3821]